arsenic detoxification (mammals) in an organism or community that the file does not name
Subsystem of B_wexlerae (DriesClose/Validation-PaRMMoSaHN), a genome-scale metabolic model of an organism or community that the file does not name. It holds 11 reactions and 2 genes.

1. Adenosine:phosphate alpha-D-ribosyltransferase (rxn01138_c0), EC 2.4.2.1
   Phosphate + Adenosine ⇌ Adenine + Ribose 1-phosphate  (cytosol)
   Genes: KMAKEL_05730 or KMAKEL_16260
   KEGG R01561; MetaNetX MNXR103343

2. Deoxyadenosine:orthophosphate ribosyltransferase (rxn01859_c0), EC 2.4.2.1
   Phosphate + Deoxyadenosine ⇌ Adenine + deoxyribose-1-phosphate  (cytosol)
   Genes: KMAKEL_05730 or KMAKEL_16260
   KEGG R02557; MetaNetX MNXR103344

3. Deoxyguanosine:orthophosphate ribosyltransferase (rxn01446_c0), EC 2.4.2.1
   Phosphate + Deoxyguanosine ⇌ Guanine + deoxyribose-1-phosphate  (cytosol)
   Genes: KMAKEL_05730 or KMAKEL_16260
   KEGG R01969; MetaNetX MNXR103346

4. guanosine:phosphate alpha-D-ribosyltransferase (rxn01548_c0), EC 2.4.2.1
   Phosphate + Guanosine ⇌ Ribose 1-phosphate + Guanine  (cytosol)
   Genes: KMAKEL_05730 or KMAKEL_16260
   KEGG R02147; MetaNetX MNXR103345

5. inosine:phosphate alpha-D-ribosyltransferase (rxn01358_c0), EC 2.4.2.1
   Phosphate + Inosine ⇌ Ribose 1-phosphate + HYXN  (cytosol)
   Genes: KMAKEL_05730 or KMAKEL_16260
   KEGG R01863; MetaNetX MNXR103347

6. Deoxyinosine:orthophosphate ribosyltransferase (rxn01985_c0), EC 2.4.2.1
   Phosphate + Deoxyinosine ⇌ HYXN + deoxyribose-1-phosphate  (cytosol)
   Genes: KMAKEL_05730 or KMAKEL_16260
   KEGG R02748; MetaNetX MNXR103348

7. deoxyuridine:orthophosphate 2-deoxy-D-ribosyltransferase (rxn01799_c0), EC 2.4.2.1
   Phosphate + Deoxyuridine ⇌ Uracil + deoxyribose-1-phosphate  (cytosol)
   Genes: KMAKEL_05730 or KMAKEL_16260
   KEGG R02484; MetaNetX MNXR97818

8. purine-nucleoside:phosphate ribosyltransferase (rxn01684_c0), EC 2.4.2.1
   Phosphate + Nebularine ⇌ Ribose 1-phosphate + Purine  (cytosol)
   Genes: KMAKEL_05730 or KMAKEL_16260
   KEGG R08368; MetaNetX MNXR103350

9. N-Ribosylnicotinamide:orthophosphate ribosyltransferase (rxn01646_c0), EC 2.4.2.1
   Phosphate + N-Ribosylnicotinamide → H+ + Ribose 1-phosphate + Nicotinamide  (cytosol)
   Genes: KMAKEL_05730 or KMAKEL_16260
   KEGG R02294; MetaNetX MNXR103048

10. Nicotinate D-ribonucleoside:orthophosphate ribosyltransferase (rxn01647_c0), EC 2.4.2.1
   Phosphate + Nicotinate D-ribonucleoside → H+ + Ribose 1-phosphate + Niacin  (cytosol)
   Genes: KMAKEL_05730 or KMAKEL_16260
   KEGG R02295; MetaNetX MNXR102011

11. Xanthosine:orthophosphate ribosyltransferase (rxn01649_c0), EC 2.4.2.1
   Phosphate + Xanthosine → Ribose 1-phosphate + XAN  (cytosol)
   Genes: KMAKEL_05730 or KMAKEL_16260
   KEGG R02297; MetaNetX MNXR103349